One subsystem of AGORA2 Streptococcus agalactiae BSU167, a genome-scale metabolic model of Streptococcus agalactiae BSU167, version 2.01: 3 reactions and 7 genes.

- Glycodeoxycholic Acid + H2O → deoxycholic acid + Glycine + H+ in the extracellular space. Glycodeoxycholate hydrolysis by bile salt hydrolase (EC 3.5.1.24), encoded by WP_001254339.1 or WP_001001961.1 or SAG0110_RS113930 or WP_001866146.1 or QOR44_RS00735 [WP_001231504.1] or QOR44_RS09060 [WP_000842268.1].
- 3alpha,7alpha,12alpha,24-Tetrahydroxy-5beta-cholestanoyl-CoA + NAD+ ⇌ 3alpha,7alpha,12alpha-trihydroxy-24-oxo-5beta-cholestan-26-oyl-CoA(4-) + H+ + NADH in the cytosol. rxn03289, encoded by SAG0110_RS117230.
- H2O + Taurodeoxycholic acid → deoxycholic acid + Taurine in the extracellular space. Taurodeoxycholate hydrolysis by bile salt hydrolase (EC 3.5.1.24), encoded by QOR44_RS09060 [WP_000842268.1] or WP_001001961.1 or SAG0110_RS113930 or WP_001866146.1 or QOR44_RS00735 [WP_001231504.1] or WP_001254339.1.

Genes: WP_001254339.1, WP_001001961.1, SAG0110_RS113930, WP_001866146.1, QOR44_RS00735, QOR44_RS09060, SAG0110_RS117230

Subsystem: Bile acid metabolism